Terpenoid backbone biosynthesis in Streptococcus agalactiae FSL S3 137
Subsystem of AGORA2 Streptococcus agalactiae FSL S3 137, a genome-scale metabolic model of Streptococcus agalactiae FSL S3 137, version 2.01. It holds 9 reactions and 7 genes.

1. geranylgeranyltranstransferase, EC 2.5.1.81
   2-trans,6-trans,10-trans-geranylgeranyl diphosphate(3-) + Isopentenyl diphosphate => all-trans-Pentaprenyl diphosphate + Diphosphate  (cytosol)
   Genes: SAG0043_RS113975

2. trans-pentaprenyltranstransferase, EC 2.5.1.90
   Isopentenyl diphosphate + all-trans-Pentaprenyl diphosphate => all-trans-Hexaprenyl diphosphate + Diphosphate  (cytosol)
   Genes: SAG0043_RS113975

3. trans-hexaprenyltranstransferase, EC 2.5.1.30
   all-trans-Hexaprenyl diphosphate + Isopentenyl diphosphate => all-trans-Heptaprenyl diphosphate + Diphosphate  (cytosol)
   Genes: SAG0043_RS113975 and unknown gene

4. all-trans-Heptaprenyltransferase, EC 2.5.1.90
   all-trans-Heptaprenyl diphosphate + Isopentenyl diphosphate => all-trans-Octaprenyl diphosphate + Diphosphate  (cytosol)

5. dimethylallyl-diphosphate:leachianone-G 2-dimethylallyltransferase
   Dimethylallyl diphosphate + Leachianone G <=> Diphosphate + Sophoraflavanone G  (cytosol)
   Genes: SAG0043_RS110910

6. 2-C-methyl-D-erythritol 4-phosphate cytidylyltransferase, EC 2.7.7.60
   2-C-methyl-D-erythritol 4-phosphate + CTP + H+ => 4-(cytidine 5-diphospho)-2-C-methyl-D-erythritol + Diphosphate  (cytosol)
   Genes: SAG0043_RS118925 or WP_001865311.1

7. 4-(cytidine 5-diphospho)-2-C-methyl-D-erythritol kinase, EC 2.7.1.148
   4-(cytidine 5-diphospho)-2-C-methyl-D-erythritol + ATP => 2-phospho-4-(cytidine 5-diphospho)-2-C-methyl-D-erythritol + ADP + H+  (cytosol)
   Genes: SAG0043_RS117975

8. dimethylallyl-diphosphate:naringenin 8-dimethylallyltransferase
   Dimethylallyl diphosphate + Naringenin <=> Flavaprenin + Diphosphate  (cytosol)
   Genes: WP_000174553.1

9. S-prenyl-L-cysteine:oxygen oxidoreductase
   H2O + O2 + Prenyl-L-cysteine => L-cysteine + Hydrogen peroxide + Prenal  (cytosol)
   Genes: WP_000438899.1

Genes: SAG0043_RS117975, SAG0043_RS113975, SAG0043_RS110910, SAG0043_RS118925, WP_001865311.1, WP_000174553.1, WP_000438899.1